Path2Models BMID000000142418: Pyruvate metabolism
Organism: Helicobacter cetorum (strain ATCC BAA-540 / MIT 99-5656)
18 reactions and 22 genes.
The model assigns no subsystems; reactions are grouped by the KEGG pathway of their KEGG reaction, so a group may be only a fragment of its pathway. Arrows are two-way because the pipeline did not curate directions.

1. acetyl-CoA:phosphate acetyltransferase (MNXR4502_i), EC 2.3.1.8
   CoA + acetyl phosphate(2-) <=> acetyl-CoA(4-) + phosphate  (intracellular)
   Genes: HCD_06615

2. pyruvate:ferredoxin 2-oxidoreductase (CoA-acetylating) (MNXR56605_i), EC 1.2.7.-, 1.2.7.1
   H(+) + CO(2) + reduced ferredoxin + acetyl-CoA(4-) <=> CoA + oxidized ferredoxin + pyruvate  (intracellular)
   Genes: HCD_08000 or HCD_08005 or HCD_08010 or HCD_08015

3. ATP:pyruvate,water phosphotransferase (MNXR4414_i), EC 2.7.9.2
   H2O + pyruvate + ATP <=> 2 H(+) + AMP + phosphoenolpyruvate + phosphate  (intracellular)
   Genes: HCD_03390

4. ATP:pyruvate 2-O-phosphotransferase (MNXR4545_i), EC 2.7.1.40
   pyruvate + ATP <=> H(+) + ADP + phosphoenolpyruvate  (intracellular)
   Genes: HCD_00275 or HCD_03390

5. NTP:pyruvate O2-phosphotransferase (MNXR15015_i), EC 2.7.1.40
   pyruvate + ribonucleoside triphosphate <=> ribonucleoside diphosphate + phosphoenolpyruvate  (intracellular)
   Genes: HCD_03390

6. (S)-Malate:NADP+ oxidoreductase(oxaloacetate-decarboxylating) (MNXR3471_i), EC 1.1.1.38, 1.1.1.39, 1.1.1.40, 4.1.1.3
   CO(2) + pyruvate + NADPH <=> NADP(+) + (S)-malate  (intracellular)
   Genes: HCD_04775

7. (S)-malate hydro-lyase (fumarate-forming) (MNXR2338_i), EC 4.2.1.2
   H2O + fumarate(2-) <=> (S)-malate  (intracellular)
   Genes: HCD_04100

8. (S)-Malate:(acceptor) oxidoreductase (MNXR59231_i), EC 1.1.5.4, 1.1.99.16
   H(+) + FAD + (S)-malate <=> H(+) + FADH2 + oxaloacetate  (intracellular)
   Genes: HCD_03525

9. (S)-malate:NAD+ oxidoreductase (decarboxylating) (MNXR3470_i), EC 1.1.1.38, 1.1.1.39, 1.1.1.40, 4.1.1.3
   NAD(+) + (S)-malate <=> NADH(2-) + CO(2) + pyruvate  (intracellular)
   Genes: HCD_04775

10. pyruvate:thiamin diphosphate acetaldehydetransferase (decarboxylating) (MNXR59103_i), EC 1.2.4.1, 2.2.1.6, 4.1.1.1
   H(+) + H(+) + pyruvate + Thiamine diphosphate <=> CO(2) + 2-Hydroxyethyl-ThPP  (intracellular)
   Genes: HCD_08000 or HCD_08005 or HCD_08010 or HCD_08015

11. R03270 (MNXR59470_i), EC 1.2.4.1
   H(+) + [Dihydrolipoyllysine-residue acetyltransferase] S-acetyldihydrolipoyllysine + Thiamine diphosphate <=> 2-Hydroxyethyl-ThPP + Enzyme N6-(lipoyl)lysine  (intracellular)
   Genes: HCD_08000 or HCD_08005 or HCD_08010 or HCD_08015

12. enzyme N6-(dihydrolipoyl)lysine:NAD+ oxidoreductase (MNXR60456_i), EC 1.8.1.4
   H(+) + NADH(2-) + Enzyme N6-(lipoyl)lysine <=> dihydrolipoylprotein + NAD(+)  (intracellular)
   Genes: HCD_01295 or HCD_01300 or HCD_01305 or HCD_01310 or HCD_08000 or HCD_08005 or HCD_08010 or HCD_08015

13. acetyl-CoA:enzyme N6-(dihydrolipoyl)lysine S-acetyltransferase (MNXR15075_i), EC 2.3.1.12
   dihydrolipoylprotein + acetyl-CoA(4-) <=> CoA + [Dihydrolipoyllysine-residue acetyltransferase] S-acetyldihydrolipoyllysine  (intracellular)
   Genes: HCD_08000 or HCD_08005 or HCD_08010 or HCD_08015

14. Acetyl-CoA:formate C-acetyltransferase (MNXR4175_i), EC 1.97.1.4, 2.3.1.54
   CoA + pyruvate <=> acetyl-CoA(4-) + formate  (intracellular)
   Genes: HCD_08000 or HCD_08005 or HCD_08010 or HCD_08015

15. Acetyl-CoA:carbon-dioxide ligase (ADP-forming) (MNXR358_i), EC 6.4.1.2
   H(+) + malonyl-CoA(5-) + ADP + phosphate <=> acetyl-CoA(4-) + ATP + bicarbonate  (intracellular)
   Genes: HCD_01470 or HCD_02030 or HCD_07495 or HCD_07500

16. ATP:acetate phosphotransferase (MNXR390_i), EC 2.7.2.1, 2.7.2.15
   acetyl phosphate(2-) + ADP <=> acetate + ATP  (intracellular)
   Genes: HCD_06610

17. diphosphate:acetate phosphotransferase (MNXR8294_i), EC 2.7.2.12
   acetyl phosphate(2-) + phosphate <=> diphosphate(3-) + acetate  (intracellular)
   Genes: HCD_06610

18. Succinate:ubiquinone oxidoreductase (MNXR35686_i), EC 1.3.5.1
   succinate(2-) + Ubiquinone <=> Ubiquinol + fumarate(2-)  (intracellular)
   Genes: HCD_00300 or HCD_00305 or HCD_00310